One subsystem of Model Exported from COBRA Toolbox (emilpaulitz/PCM), a genome-scale metabolic model of an organism or community that the file does not name: 4 reactions and 9 genes.

1. NAD kinase, EC 2.7.1.23
   Adenosine 5-triphosphate + NAD+ → NADP+ + Adenosine 5-diphosphate + H+, proton  (chloroplast)
   Genes: ATBay_0_1G30200

2. NADPH:NAD+ oxidoreductase, EC 1.6.1.1, 1.6.1.2, 1.6.1.3
   NAD+ + NADPH ⇌ NADH + NADP+  (chloroplast)

3. NADP+ 2'-phosphohydrolase, EC 3.1.3.108
   H2O, water + NADP+ → NAD+ + Orthophosphate  (chloroplast)
   Genes: GRMZM5G839422_T01.CDS or GRMZM2G110063_T01.CDS or GRMZM2G110063_T02.CDS
   Note: Evidence and GPR from Uniprot or BRENDA

4. ATP:NADH 2'-phosphotransferase, EC 2.7.1.86
   Adenosine 5-triphosphate + NADH → NADPH + Adenosine 5-diphosphate + H+, proton  (chloroplast)
   Genes: Potri.001G256100 or Potri.009G051500 or Potri.T085300 or Potri.011G104400 or Potri.T085900
   Note: Evidence and GPR from Uniprot or BRENDA

Subsystem: MetaCyc:NAD(P)/NADPH interconversion